Beta-alanine metabolism in Pantoea agglomerans 299R
Subsystem of AGORA2 Pantoea agglomerans 299R, a genome-scale metabolic model of Pantoea agglomerans 299R, version 2.01. It holds 3 reactions and 2 genes.
Reactions are grouped by the subsystem they have in other AGORA2 strains.

1. Aminobutyraldehyde Dehydrogenase (ABUTD), EC 1.2.1.-, 1.2.1.19, 1.2.1.3
   4-Aminobutanal + H2O + NAD+ => 4-Aminobutanoate + 2 H+ + NADH  (cytoplasm)
   Genes: F385_RS12250 or F385_RS15010

2. 4-Aminobutyraldehyde:nad[c]+ oxidoreductase (ABUTR), EC 1.2.1.3
   4-Aminobutanal + H2O + NADP+ <=> 4-Aminobutanoate + 2 H+ + NADPH  (cytoplasm)
   Genes: F385_RS15010 or F385_RS12250

3. Beta-Aminopropion Aldehyde:NAD+ Oxidoreductase (BAMPPALDOX)
   beta-Aminopropion aldehyde + H2O + NAD+ => beta-alanine + 2 H+ + NADH  (cytoplasm)
   Genes: F385_RS15010 or F385_RS12250

Genes: F385_RS12250, F385_RS15010